Path2Models BMID000000140812: Citrate cycle (TCA cycle)
Organism: Tsukamurella paurometabola (strain ATCC 8368 / DSM 20162 / JCM 10117 / NBRC 16120 / NCTC 13040)
26 reactions and 38 genes.
The model assigns no subsystems; reactions are grouped by the KEGG pathway of their KEGG reaction, so a group may be only a fragment of its pathway. Arrows are two-way because the pipeline did not curate directions.

reaction | equation | compartment | EC | gene rule | PMID
MNXR5404_i: oxalosuccinate carboxy-lyase (2-oxoglutarate-forming) | H(+) + oxalatosuccinate(3-) <-> CO(2) + 2-oxoglutarate | intracellular | 1.1.1.41, 1.1.1.42, 4.1.1.- | Tpau_2261 or MetaCyc_GI2W_2282_MONOMER | -
MNXR31728_i: Isocitrate:NAD+ oxidoreductase (decarboxylating) | NAD(+) + isocitrate(3-) <-> NADH(2-) + CO(2) + 2-oxoglutarate | intracellular | 1.1.1.286, 1.1.1.41 | Tpau_2261 | -
MNXR3972_i: 2-oxoglutarate:ferredoxin oxidoreductase (decarboxylating) | 2 H(+) + CO(2) + 2 reduced ferredoxin + succinyl-CoA(5-) <-> CoA + 2 oxidized ferredoxin + 2-oxoglutarate | intracellular | 1.2.7.3 | Tpau_0989 or Tpau_1517 or Tpau_2717 or Tpau_3674 | -
MNXR59171_i: R00621 | 2 H(+) + 2-oxoglutarate + Thiamine diphosphate <-> CO(2) + 3-Carboxy-1-hydroxypropyl-ThPP | intracellular | 1.2.4.2 | Tpau_0989 or Tpau_1517 or Tpau_2717 or Tpau_3674 | -
MNXR59473_i: R03316 | [Dihydrolipoyllysine-residue succinyltransferase] S-succinyldihydrolipoyllysine + Thiamine diphosphate <-> 3-Carboxy-1-hydroxypropyl-ThPP + Enzyme N6-(lipoyl)lysine | intracellular | 1.2.4.2 | Tpau_0989 or Tpau_1517 or Tpau_2717 or Tpau_3674 | -
MNXR59470_i: R03270 | H(+) + [Dihydrolipoyllysine-residue acetyltransferase] S-acetyldihydrolipoyllysine + Thiamine diphosphate <-> 2-Hydroxyethyl-ThPP + Enzyme N6-(lipoyl)lysine | intracellular | 1.2.4.1 | Tpau_2722 or Tpau_0989 or Tpau_2717 or Tpau_3674 | -
MNXR59103_i: pyruvate:thiamin diphosphate acetaldehydetransferase (decarboxylating) | H(+) + H(+) + pyruvate + Thiamine diphosphate <-> CO(2) + 2-Hydroxyethyl-ThPP | intracellular | 1.2.4.1, 2.2.1.6, 4.1.1.1 | Tpau_2722 or Tpau_2863 or Tpau_2864 or Tpau_4034 or Tpau_0989 or Tpau_2717 or Tpau_3674 | -
MNXR55831_i: GTP:oxaloacetate carboxy-lyase (adding GTP;phosphoenolpyruvate-forming) | H(+) + oxaloacetate + GTP <-> CO(2) + GDP(2-) + phosphoenolpyruvate | intracellular | 4.1.1.32 | Tpau_0372 or Tpau_2536 or MetaCyc_GI2W_376_MONOMER | -
MNXR57656_i: ITP:oxaloacetate carboxy-lyase (adding ITP; phosphoenolpyruvate-forming) | H(+) + CO(2) + phosphoenolpyruvate + IDP <-> ITP(3-) + oxaloacetate | intracellular | 4.1.1.32, 4.1.1.49 | Tpau_0372 or Tpau_2536 | -
MNXR59181_i: Succinate:CoA ligase (IDP-forming) | H(+) + phosphate + IDP + succinyl-CoA(5-) <-> CoA + succinate(2-) + ITP(3-) | intracellular | 6.2.1.4 | Tpau_3310 or Tpau_3311 | -
MNXR4958_i: Succinate:CoA ligase (ADP-forming) | ADP + phosphate + succinyl-CoA(5-) <-> CoA + succinate(2-) + ATP | intracellular | 6.2.1.4, 6.2.1.5 | Tpau_3310 or Tpau_3311 | -
MNXR55927_i: Succinate:CoA ligase (GDP-forming) | H(+) + CoA + succinate(2-) + GTP <-> GDP(2-) + phosphate + succinyl-CoA(5-) | intracellular | 6.2.1.4 | Tpau_3310 or Tpau_3311 | -
MNXR15076_i: succinyl-CoA:enzyme N6-(dihydrolipoyl)lysine S-succinyltransferase | dihydrolipoylprotein + succinyl-CoA(5-) <-> CoA + [Dihydrolipoyllysine-residue succinyltransferase] S-succinyldihydrolipoyllysine | intracellular | 2.3.1.61 | Tpau_1517 or Tpau_0989 or Tpau_2717 or Tpau_3674 | -
MNXR35686_i: Succinate:ubiquinone oxidoreductase | succinate(2-) + Ubiquinone <-> Ubiquinol + fumarate(2-) | intracellular | 1.3.5.1 | Tpau_0964 or Tpau_0965 or Tpau_0966 or Tpau_0967 | -
MNXR2338_i: (S)-malate hydro-lyase (fumarate-forming) | H2O + fumarate(2-) <-> (S)-malate | intracellular | 4.2.1.2 | Tpau_3120 or Tpau_3124 or MetaCyc_GI2W_3154_MONOMER | -
MNXR3464_i: (S)-malate:NAD+ oxidoreductase | H(+) + NADH(2-) + oxaloacetate <-> NAD(+) + (S)-malate | intracellular | 1.1.1.299, 1.1.1.37, 1.1.1.38 | MetaCyc_GI2W_1715_MONOMER | -
MNXR60456_i: enzyme N6-(dihydrolipoyl)lysine:NAD+ oxidoreductase | H(+) + NADH(2-) + Enzyme N6-(lipoyl)lysine <-> dihydrolipoylprotein + NAD(+) | intracellular | 1.8.1.4 | Tpau_0989 or Tpau_2717 or Tpau_3674 or Tpau_1517 or Tpau_2722 | -
MNXR15075_i: acetyl-CoA:enzyme N6-(dihydrolipoyl)lysine S-acetyltransferase | dihydrolipoylprotein + acetyl-CoA(4-) <-> CoA + [Dihydrolipoyllysine-residue acetyltransferase] S-acetyldihydrolipoyllysine | intracellular | 2.3.1.12 | Tpau_0989 or Tpau_2717 or Tpau_2722 or Tpau_3674 | -
MNXR1298_i: acetyl-CoA:oxaloacetate C-acetyltransferase (thioester-hydrolysing) | H2O + acetyl-CoA(4-) + oxaloacetate <-> H(+) + CoA + citrate | intracellular | 2.3.3.1, 2.3.3.3, 4.1.3.7 | Tpau_0848 or Tpau_0855 or Tpau_1729 or Tpau_1730 or Tpau_0181 or Tpau_2688 or Tpau_3317 or MetaCyc_GI2W_856_MONOMER or MetaCyc_GI2W_863_MONOMER or MetaCyc_GI2W_1746_MONOMER | -
MNXR443_i: citrate hydro-lyase (cis-aconitate-forming) | H2O + cis-aconitate(3-) <-> citrate | intracellular | 4.2.1.3, 4.2.1.4 | Tpau_2075 or MetaCyc_GI2W_2095_MONOMER | -
MNXR389_i: acetyl-CoA:oxaloacetate C-acetyltransferase [(pro-S)-carboxymethyl-forming, ADP-phosphorylating] | CoA + citrate + ATP <-> acetyl-CoA(4-) + oxaloacetate + ADP + phosphate | intracellular | 2.3.3.8, 4.1.3.6 | Tpau_0848 or Tpau_0855 or Tpau_1729 or Tpau_1730 or Tpau_0181 or Tpau_2688 or Tpau_3317 | -
MNXR56605_i: pyruvate:ferredoxin 2-oxidoreductase (CoA-acetylating) | H(+) + CO(2) + reduced ferredoxin + acetyl-CoA(4-) <-> CoA + oxidized ferredoxin + pyruvate | intracellular | 1.2.7.-, 1.2.7.1 | Tpau_0989 or Tpau_2717 or Tpau_2722 or Tpau_3674 or MetaCyc_GI2W_1801_MONOMER | -
MNXR4112_i: Pyruvate:carbon-dioxide ligase (ADP-forming) | pyruvate + ATP + bicarbonate <-> H(+) + oxaloacetate + ADP + phosphate | intracellular | 6.4.1.1 | Tpau_0937 or MetaCyc_GI2W_945_MONOMER | -
MNXR4383_i: ATP:oxaloacetate carboxy-lyase (transphosphorylating;phosphoenolpyruvate-forming) | CO(2) + ADP + phosphoenolpyruvate <-> ATP + oxaloacetate | intracellular | 4.1.1.49 | Tpau_0372 or Tpau_2536 | -
MNXR35657_i: Isocitrate:NADP+ oxidoreductase | H(+) + oxalatosuccinate(3-) + NADPH <-> NADP(+) + isocitrate(3-) | intracellular | 1.1.1.42 | Tpau_2261 | -
MNXR30609_i: isocitrate hydro-lyase (cis-aconitate-forming) | H2O + cis-aconitate(3-) <-> isocitrate(3-) | intracellular | 4.2.1.3 | Tpau_2075 | -